The Consensus Genome-Scale Metabolic Model of Yeast (hongzhonglu/digital_cell_course): Galactose metabolism
Organism: Saccharomyces cerevisiae S288C
5 reactions and 2 genes.

reaction | equation | compartment | EC | gene rule | PMID
r_1084: UTP-glucose-1-phosphate uridylyltransferase | D-glucose 1-phosphate + H+ + UTP ⇌ diphosphate + UDP-D-glucose | cytoplasm | 2.7.7.9 | YHL012W or UGP1 | 7588797
r_4393: ATP:D-tagatose 6-phosphotransferase | ATP + D-tagatose → ADP + H+ + D-tagatofuranose 6-phosphate | cytoplasm | 2.7.1.101 | - | -
r_4394: D-tagatose 6-phosphate 4-epimerase | D-tagatofuranose 6-phosphate ⇌ D-fructose 6-phosphate | cytoplasm | - | - | -
r_4585: a-galactosidase (stachyose) | H2O + stachyose → D-galactose + raffinose | cytoplasm | 3.2.1.22 | - | -
r_4586: stachyose synthase | sucrose + stachyose → 2 raffinose | cytoplasm | 2.4.1.- | - | -

Genes: YHL012W, UGP1